Arabidopsis_Metabolism (HAHerrmann/CBM_Matlab): THF recycling
Organism: Arabidopsis thaliana
3 reactions and 4 genes.

1. For dehydrogenase, EC 1.2.1.2
   NADH + CO2, carbon dioxide <=> Formate + NAD+  (chloroplast)
   Genes: FDH

2. For-THF ligase, EC 6.3.4.3
   5,6,7,8-Tetrahydrofolate + ATP + H+, proton + Formate => 10-Formyltetrahydrofolate + ADP + Orthophosphate  (chloroplast)
   Genes: THFS

3. Dihydrofolate reductase, EC 1.5.1.3
   NADPH + Dihydrofolate => 5,6,7,8-Tetrahydrofolate + NADP+  (cytosol)
   Genes: AT2G21550 or THY-1

Genes: FDH, THFS, AT2G21550, THY-1